1689.18 (emmamglass/PATHGENN): Tyrosine metabolism
Organism: Bifidobacterium dentium
6 reactions and 7 genes.
The model file names no subsystems; reactions are grouped by the subsystem or pathway that their identifiers have in BiGG, VMH, KEGG or MetaCyc, so a group may be only a fragment of its pathway.
Gene identifiers with a prefix, such as sti:Sthe_2803, appear to be sequence matches in KEGG and can belong to other species.

- 5-Carboxy-2-oxohept-3-enedioate + H+ → 2-Hydroxyhepta-2,4-dienedioate + CO2 in the cytosol. 5-Oxopent-3-ene-1,2,5-tricarboxylate carboxy-lyase (EC 4.1.1.68), encoded by sti:Sthe_2803.
- 2-Oxohept-3-enedioate ⇌ 2-Hydroxyhepta-2,4-dienedioate in the cytosol. rxn02885 (EC 5.3.2.M1, 5.3.3.-), encoded by sti:Sthe_2803.
- 3,4-Dihydroxymandelaldehyde + NADH + H+ ⇌ 3,4-Dihydroxyphenylethyleneglycol + NAD in the cytosol. 3,4-Dihydroxyphenylglycolaldehyde Reductase (EC 1.1.1.1), encoded by bde:BDP_0426 or bde:BDP_1109 or toc:Toce_0214 or bdn:BBDE_1293.
- L-Dopa + O2 → 4-(L-Alanin-3-yl)-2-hydroxy-cis,cis-muconate 6-semialdehyde + H+ in the cytosol. 3,4-Dihydroxy-L-Phenylalanine:Oxygen 4,5-Oxidoreductase (Recyclizing) (EC 1.13.11.-, 1.13.11.29), encoded by mtv:RVBD_0781.
- p-hydroxyphenylpyruvate → 4-Hydroxy-enol-phenylpyruvate in the cytosol. 3-(4-Hydroxyphenyl)pyruvate keto-enol-isomerase (EC 5.3.2.1), encoded by theu:HPC62_01355.
- L-Tyrosine → 4-Coumarate + NH3 in the cytosol. L-Tyrosine Ammonia-Lyase (Trans-P-Hydroxycinnamate-Forming) (EC 4.3.1.23, 4.3.1.25), no gene assigned.

Genes: sti:Sthe_2803, bde:BDP_0426, bde:BDP_1109, toc:Toce_0214, bdn:BBDE_1293, mtv:RVBD_0781, theu:HPC62_01355